Arginine and proline metabolism in Salmonella enterica subsp enterica serovar Montevideo str 413180
Subsystem of AGORA2 Salmonella enterica subsp enterica serovar Montevideo str 413180, a genome-scale metabolic model of Salmonella enterica subsp enterica serovar Montevideo str 413180, version 2.01. It holds 46 reactions and 67 genes.

- 1-Pyrroline-4-hydroxy-2-carboxylate + Water + proton <=> 2,5-Dioxopentanoate + Ammonium in the cytosol. 1-Pyrroline-4-hydroxy-2-carboxylate aminohydrolase (decyclizing) (EC 3.5.4.22), encoded by QX48_RS08425.
- 5-Deoxyadenosine + Water => 5-deoxyribose + Adenine in the cytosol. 5-deoxyadenosine nuclosidase, no gene assigned.
- N(2)-acetyl-L-ornithine + 2-Oxoglutarate <=> 2-acetamido-5-oxopentanoate + L-glutamate in the cytosol. acetylornithine transaminase (EC 2.6.1.11), encoded by 858315.3.2092_7.peg.
- ATP + L-glutamate => ADP + L-Glutamate 5-phosphate in the cytosol. glutamate 5-kinase (EC 2.7.2.11), encoded by 858315.3.1634.peg.
- L-Glutamate 5-phosphate + proton + Nicotinamide adenine dinucleotide phosphate - reduced <=> L-Glutamate 5-semialdehyde + Nicotinamide adenine dinucleotide phosphate + hydrogenphosphate in the cytosol. Glutamate-5-semialdehyde dehydrogenase, reversible (EC 1.2.1.41), encoded by 858315.3.1635.peg.
- N(2)-acetyl-L-ornithine + L-glutamate <=> N-acetyl-L-glutamate(2-) + Ornithine in the cytosol. ornithine transacetylase (EC 2.3.1.35), encoded by 858315.3.2091_17.peg.
- N-acetyl-L-glutamate(2-) + ATP => N-acetyl-L-gamma-glutamyl phosphate(3-) + ADP in the cytosol. acetylglutamate kinase (EC 2.7.2.8), encoded by (QX48_RS10165 or WP_001068659.1) or (WP_001068659.1 or QX48_RS10165).
- 4-Aminobutanoate + L-arginine <=> 4-Guanidinobutanoate + Ornithine in the cytosol. L-Arginine:glycine amidinotransferase, encoded by QX48_RS10135 or QX48_RS21725 or WP_000130179.1 or QX48_RS00720.
- 4-Guanidinobutanoate + Water <=> 4-Aminobutanoate + Urea in the cytosol. 4-Guanidinobutanoate amidinohydrolase, encoded by QX48_RS07255 or WP_001180672.1.
- S-Adenosyl-L-methionine + proton => S-Adenosylmethioninamine + Carbon dioxide in the cytosol. Adenosylmethionine Decarboxylase (EC 4.1.1.50), encoded by QX48_RS20940.
- Allophanate + Water + 3 proton => 2 Carbon dioxide + 2 Ammonium in the cytosol. allophanate hydrolase (EC 3.5.1.54), encoded by QX48_RS20320 and QX48_RS20325.
- 4-Guanidinobutanamide + Water => 4-Guanidinobutanoate + Ammonium in the cytosol. amidase (EC 3.5.1.4), encoded by QX48_RS07940.
- Water + 2-Phenylacetamide => Ammonium + phenylacetate in the cytosol. amidase (EC 3.5.1.4), encoded by QX48_RS07940.
- Acetamide + Water => Acetate + Ammonium in the cytosol. amidase (EC 3.5.1.4), encoded by QX48_RS07940.
- Acrylamide + Water => acrylate + Ammonium in the cytosol. amidase (EC 3.5.1.4), encoded by QX48_RS07940.
- L-arginine + Water => L-citrulline + Ammonium in the cytosol. Arginine deiminase (EC 3.5.3.6), encoded by (WP_000410844.1 or QX48_RS16500) or (QX48_RS16500 or WP_000410844.1).
- L-arginine + proton => agmatinium(2+) + Carbon dioxide in the cytosol. arginine decarboxylase (EC 4.1.1.19), encoded by QX48_RS15600 or QX48_RS12905 or (WP_000978690.1 or WP_001278580.1).
- agmatinium(2+) + Water => Putrescine + Urea in the cytosol. agmatinase (EC 3.5.3.11), encoded by WP_000105550.1 or QX48_RS12900.
- Putrescine + Spermidine <=> trimethylenediaminium + Homospermidine in the cytosol. Spermidine:putrescine 4-aminobutyltransferase, encoded by WP_000197213.1 or QX48_RS10100 or QX48_RS05895.
- 2 Putrescine <=> Homospermidine + Ammonium in the cytosol. Putrescine:putrescine 4-aminobutyltransferase (ammonia-forming), encoded by WP_000197213.1 or QX48_RS10100 or QX48_RS05895.
- 2-Oxoglutarate + Putrescine => 4-Aminobutanal + L-glutamate in the cytosol. Putrescine Transaminase (EC 2.6.1.29), encoded by QX48_RS13600 or WP_000581214.1.
- L-arginine <=> D-arginine in the cytosol. Arginine racemase, encoded by QX48_RS01540 or QX48_RS10635.
- L-arginine + Succinyl-CoA => Coenzyme A + proton + N2-Succinyl-L-arginine in the cytosol. Arginine succinyltransferase (EC 2.3.1.109), encoded by WP_001263885.1 or QX48_RS17625.
- 2 Water + 2 proton + N2-Succinyl-L-arginine => Carbon dioxide + 2 Ammonium + N2-Succinyl-L-ornithine in the cytosol. Succinylarginine dihydrolase (EC 2.6.1.69), encoded by (QX48_RS17635 or WP_000123953.1) or (WP_000410844.1 or QX48_RS16500).
- 2-Oxoglutarate + N2-Succinyl-L-ornithine => L-glutamate + N2-Succinyl-L-glutamate 5-semialdehyde in the cytosol. Succinylornithine transaminase (EC 2.6.1.81), encoded by QX48_RS17620.
- Water + Nicotinamide adenine dinucleotide + N2-Succinyl-L-glutamate 5-semialdehyde => 2 proton + Nicotinamide adenine dinucleotide - reduced + N2-Succinyl-L-glutamate in the cytosol. Succinylglutamic semialdehyde dehydrogenase (EC 1.2.1.71), encoded by QX48_RS17630.
- Water + N2-Succinyl-L-glutamate => L-glutamate + Succinate in the cytosol. Succinylglutamate desuccinylase (EC 3.5.1.96), encoded by (QX48_RS17640 or WP_000368447.1) or (WP_000368447.1 or QX48_RS17640).
- ATP + Carbon dioxide + Ammonium <=> ADP + Carbamoyl phosphate + 2 proton in the cytosol. Carbamate kinase (EC 2.7.2.2), encoded by WP_000428751.1 or QX48_RS16495.
- N(2)-acetyl-L-ornithine + Carbamoyl phosphate => N-Acetyl-L-citrulline + hydrogenphosphate in the cytosol. N-acetylornithine carbamoyltransferase (EC 2.1.3.9), encoded by WP_000593025.1 or WP_000098659.1 or QX48_RS00715 or QX48_RS12890 or WP_000087326.1.
- creatinine + Water + proton <=> N-Methylhydantoin + Ammonium in the cytosol. Creatinine iminohydrolase, encoded by QX48_RS19865 or WP_001176283.1.
- 1,5-Diaminopentane + Water + O2 => 5-Aminopentanal + Hydrogen peroxide + Ammonium in the cytosol. Diamine oxidase, encoded by WP_001094307.1.
- 2-Oxoglutarate + erythro-4-hydroxy-L-glutamate(1-) => 4-hydroxy-2-oxoglutarate(2-) + L-glutamate in the cytosol. L-Erythro-4-Hydroxyglutamate:2-Oxoglutarate Aminotransferase (EC 2.6.1.1), encoded by QX48_RS04865 or WP_000462653.1.
- 4-hydroxy-2-oxoglutarate(2-) <=> glyoxylate + Pyruvate in the cytosol. 2-dehydro-3-deoxy-phosphogluconate aldolase (EC 4.1.2.14), encoded by ((QX48_RS16390 or QX48_RS14225 or QX48_RS03180) and QX48_RS03180) or (QX48_RS03180 or QX48_RS16390 or QX48_RS14225).
- gamma-glutamyl-gamma-butyraldehyde + Water + Nicotinamide adenine dinucleotide phosphate <=> gamma-glutamyl-gamma aminobutyric acid + 2 proton + Nicotinamide adenine dinucleotide phosphate - reduced in the cytosol. gamma-glutamyl-gamma aminobutyric acid dehydrogenase (EC 1.2.1.-), encoded by QX48_RS06455 or WP_001289142.1 or WP_000799940.1.
- gamma-glutamyl-gamma-butyraldehyde + Water + Nicotinamide adenine dinucleotide <=> gamma-glutamyl-gamma aminobutyric acid + 2 proton + Nicotinamide adenine dinucleotide - reduced in the cytosol. Gamma-glutamyl-gamma aminobutyric acid dehydrogenase, NAD (EC 1.2.1.-), encoded by WP_000799940.1 or WP_001289142.1 or QX48_RS06455.
- S-Adenosyl-L-methionine + [Myeline basic protein] L-arginine <=> S-Adenosyl-L-homocysteine + proton + [Myeline basic protein] N(omega)-methyl-L-arginine in the cytosol. S-Adenosyl-L-methionine:[myelin-basic-protein]-arginine N-omega methyltransferase, encoded by WP_000095983.1.
- Water + N-methylputrescinium(2+) + O2 => 4-Methylaminobutanal + Hydrogen peroxide + Ammonium in the cytosol. N-Methylputrescine Hydrolase, encoded by WP_001094307.1.
- 5-Methylthioadenosine + Water => 5-Methylthio-D-ribose + Adenine in the cytosol. methylthioadenosine nucleosidase (EC 3.2.2.16), encoded by QX48_RS20730 and QX48_RS20730.
- Nicotinamide adenine dinucleotide phosphate + L-proline <=> 1-Pyrroline-5-carboxylate + 2 proton + Nicotinamide adenine dinucleotide phosphate - reduced in the cytosol. L-ProlineNADP+ 5-oxidoreductase (EC 1.5.1.2), encoded by WP_000412193.1 or QX48_RS08280.
- Nicotinamide adenine dinucleotide + L-proline => 1-Pyrroline-5-carboxylate + 2 proton + Nicotinamide adenine dinucleotide - reduced in the cytosol. L-ProlineNAD+ 5-Oxidoreductase (EC 1.5.1.2, 1.5.99.8), encoded by WP_000412193.1 or QX48_RS08280.
- Flavin adenine dinucleotide oxidized + L-proline => 1-Pyrroline-5-carboxylate + Flavin adenine dinucleotide reduced + proton in the cytosol. Proline Dehydrogenase (EC 1.5.-.-, 1.5.99.8), encoded by QX48_RS04510.
- trans-4-hydroxy-L-proline + Flavin adenine dinucleotide oxidized <=> L-1-Pyrroline-3-hydroxy-5-carboxylate + Flavin adenine dinucleotide reduced + proton in the cytosol. Proline dehydrogenase (trans-4-Hydroxy-L-proline) (EC 1.5.99.8), encoded by QX48_RS04510.
- Glutathionylspermidine + Water => Reduced glutathione + Spermidine in the cytosol. Glutathionylspermidine amidase (EC 3.5.1.78), encoded by QX48_RS13190.
- ATP + Reduced glutathione + Spermidine => ADP + Glutathionylspermidine + proton + hydrogenphosphate in the cytosol. Glutathionylspermidine synthetase (EC 6.3.1.8), encoded by WP_000442833.1 or QX48_RS13190.
- Acetyl-CoA + Spermidine => N(1)-acetylspermidinium(2+) + Coenzyme A + proton in the cytosol. Spermidine acetyltransferase (EC 2.3.1.57), encoded by WP_000199997.1 or QX48_RS18605.
- Acetyl-CoA + Spermidine => Coenzyme A + proton + N(8)-acetylspermidinium(2+) in the cytosol. Spermidine acetyltransferase (N8) (EC 2.3.1.57, 2.6.1.29), encoded by QX48_RS18605 or WP_000199997.1.

Genes: QX48_RS08425, QX48_RS07255, WP_001180672.1, QX48_RS10165, WP_001068659.1, WP_000593025.1, WP_000098659.1, QX48_RS00715, QX48_RS12890, WP_000087326.1, 858315.3.2092_7.peg, QX48_RS20940, WP_000105550.1, QX48_RS12900, QX48_RS20320, QX48_RS20325, QX48_RS07940, QX48_RS10135, QX48_RS21725, WP_000130179.1, QX48_RS00720, WP_000410844.1, QX48_RS16500, QX48_RS15600, QX48_RS12905, WP_000978690.1, WP_001278580.1, QX48_RS01540, QX48_RS10635, WP_001263885.1, QX48_RS17625, WP_000428751.1, QX48_RS16495, QX48_RS19865, WP_001176283.1, WP_001094307.1, QX48_RS16390, QX48_RS14225, QX48_RS03180, QX48_RS04865, WP_000462653.1, 858315.3.1635.peg, QX48_RS06455, WP_001289142.1, WP_000799940.1, 858315.3.1634.peg, QX48_RS13190, WP_000442833.1, WP_000095983.1, QX48_RS20730, 858315.3.2091_17.peg, WP_000412193.1, QX48_RS08280, QX48_RS04510, WP_000197213.1, QX48_RS10100, QX48_RS05895, QX48_RS13600, WP_000581214.1, QX48_RS17635, WP_000123953.1, QX48_RS17640, WP_000368447.1, QX48_RS17630, QX48_RS17620, WP_000199997.1, QX48_RS18605